One subsystem of AGORA2 Escherichia coli H30, a genome-scale metabolic model of Escherichia coli H30, version 2.01: 39 reactions and 36 genes.

reaction | equation | compartment | EC | gene rule | PMID
R07384 | CMP + 2 H+ + Plasmenylethanolamine <=> 1-Alkenyl-2-acylglycerol + CDP-ethanolamine(1-) | cytosol | - | WP_000964134.1 or ECH30_RS0111880 | -
Ethanolamine ammonia-lyase | Ethanolamine => Acetaldehyde + Ammonium | cytosol | 4.3.1.7 | ECH30_RS0122855 or (WP_000372370.1 or ECH30_RS0122860) or (ECH30_RS0105050 or WP_000423733.1) | -
Ethanolamine phosphorylase | Ethanolamine + phosphate => (2-Aminoethyl)phosphonate + Hydrogen peroxide | cytosol | 4.99.1.- | ECH30_RS0118240 | -
glucosamine-1-phosphate N-acetyltransferase | Acetyl-CoA + D-Glucosamine 1-phosphate => N-Acetyl-D-glucosamine 1-phosphate + CoA + H+ | cytosol | 2.3.1.157 | 869673.3.3285_5_4.peg | -
glutamine synthetase (uaaAgld) | ATP + Ammonium + Undecaprenyl-diphospho-N-acetylmuramoyl-(N-acetylglucosamine)-L-alanyl-D-glutamyl-L-lysyl-D-alanyl-D-alanine => ADP + H+ + phosphate + Undecaprenyl-diphospho-N-acetylmuramoyl-(N-acetylglucosamine)-L-alanyl-D-glutaminyl-L-lysyl-D-alanyl-D-alanine | cytosol | 6.3.1.2 | ECH30_RS0115120 | -
3-hydroxybutyryl-CoA dehydrogenase | 3-hydroxyadipyl-CoA + NAD+ => 2 H+ + NADH + 3-Oxoadipyl-CoA | cytosol | 1.1.1.157 | - | -
Hexadecanoyl(palmitoyl)-glycerol-3-phosphate O-acyltransferase | Glycerol 3-phosphate + fa6coa,Iso-C16:0 CoA Isohexadecanoyl-CoA <=> 1-hexadecanoyl-sn-glycerol 3-phosphate + CoA | cytosol | - | (WP_001272796.1 or ECH30_RS0114170) or (ECH30_RS0119675 and ECH30_RS0105345) | -
phosphoglucosamine mutase | D-Glucosamine 1-phosphate <=> D-Glucosamine 6-phosphate | cytosol | 5.4.2.10 | 869673.3.3958_3.peg | -
Stearoyl-glycerol-3-phosphate O-acyltransferase | Glycerol 3-phosphate + Stearoyl-CoA (n-C18:0CoA) => 1-octadecanoyl-sn-glycerol 3-phosphate + CoA | cytosol | - | (ECH30_RS0114170 or WP_001272796.1) or (ECH30_RS0105345 and ECH30_RS0119675) | -
Tetradecanoyl-CoA(myristoyl)-glycerol-3-phosphate O-acyltransferase | Glycerol 3-phosphate + Tetradecanoyl-CoA (n-C14:0CoA) <=> 1-tetradecanoyl-sn-glycerol 3-phosphate + CoA | cytosol | - | (ECH30_RS0114170 or WP_001272796.1) or (ECH30_RS0119675 and ECH30_RS0105345) | -
dTDP-4-amino-4,6-dideoxy-D-glucose transaminase | dTDP-4-dehydro-6-deoxy-alpha-D-glucose(2-) + L-glutamate => 2-Oxoglutarate + dTDP-4-amino-4,6-dideoxy-D-galactose | cytosol | 2.6.1.59 | ECH30_RS0115530 | -
dTDP-4-amino-4,6-dideoxy-D-glucose acetyltransferase | Acetyl-CoA + dTDP-4-amino-4,6-dideoxy-D-galactose => CoA + dTDP-4-acetamido-4,6-dideoxy-D-galactose + H+ | cytosol | 2.3.1.210 | ECH30_RS0115535 | -
DTDP-4-Dehydrorhamnose 3, 5-Epimerase | dTDP-4-dehydro-6-deoxy-alpha-D-glucose(2-) => dTDP-4-dehydro-6-deoxy-L-mannose(2-) | cytosol | 5.1.3.13 | - | -
myristoyl-lipoteichoic acid synthesis (n=24), linked, N-acetylglucosamine substituted | Myristoyllipoteichoic acid (n=24), linked, unsubstituted + 24 UDP-N-acetyl-alpha-D-glucosamine(2-) <=> 24 H+ + Myristoyllipoteichoic acid (n=24), linked, N-acetyl-D-glucosamine + 24 UDP | cytosol | 2.7.8.- | ECH30_RS0115565 | -
palmitoyl-lipoteichoic acid synthesis (n=24), linked, N-acetylglucosamine substituted | Palmitoyllipoteichoic acid (n=24), linked, unsubstituted + 24 UDP-N-acetyl-alpha-D-glucosamine(2-) <=> 24 H+ + Palmitoyllipoteichoic acid (n=24), linked, N-acetyl-D-glucosamine + 24 UDP | cytosol | 2.7.8.- | ECH30_RS0115565 | -
stearoyl-lipoteichoic acid synthesis (n=24), linked, N-acetylglucosamine substituted | Stearoyllipoteichoic acid (n=24), linked, unsubstituted + 24 UDP-N-acetyl-alpha-D-glucosamine(2-) <=> 24 H+ + Stearoyllipoteichoic acid (n=24), linked, N-acetyl-D-glucosamine + 24 UDP | cytosol | 2.7.8.- | ECH30_RS0115565 | -
anteisopentadecanoyl-lipoteichoic acid synthesis (n=24), linked, N-acetylglucosamine substituted | Anteisopentadecanoyllipoteichoic acid (n=24), linked, unsubstituted + 24 UDP-N-acetyl-alpha-D-glucosamine(2-) <=> Anteisopentadecanoyllipoteichoic acid (n=24), linked, N-acetyl-D-glucosamine + 24 H+ + 24 UDP | cytosol | 2.7.8.- | ECH30_RS0115565 | -
anteisoheptadecanoyl-lipoteichoic acid synthesis (n=24), linked, N-acetylglucosamine substituted | Anteisoheptadecanoyllipoteichoic acid (n=24), linked, unsubstituted + 24 UDP-N-acetyl-alpha-D-glucosamine(2-) <=> Anteisoheptadecanoyllipoteichoic acid (n=24), linked, N-acetyl-D-glucosamine + 24 H+ + 24 UDP | cytosol | 2.7.8.- | ECH30_RS0115565 | -
isotetradecanoyl-lipoteichoic acid synthesis (n=24), linked, N-acetylglucosamine substituted | Isotetradecanoyllipoteichoic acid (n=24), linked, unsubstituted + 24 UDP-N-acetyl-alpha-D-glucosamine(2-) <=> 24 H+ + Isotetradecanoyllipoteichoic acid (n=24), linked, N-acetyl-D-glucosamine + 24 UDP | cytosol | 2.7.8.- | ECH30_RS0115565 | -
isopentadecanoyl-lipoteichoic acid synthesis (n=24), linked, N-acetylglucosamine substituted | Isopentadecanoyllipoteichoic acid (n=24), linked, unsubstituted + 24 UDP-N-acetyl-alpha-D-glucosamine(2-) <=> 24 H+ + Isopentadecanoyllipoteichoic acid (n=24), linked, N-acetyl-D-glucosamine + 24 UDP | cytosol | 2.7.8.- | ECH30_RS0115565 | -
isohexadecanoyl-lipoteichoic acid synthesis (n=24), linked, N-acetylglucosamine substituted | Isohexadecanoyllipoteichoic acid (n=24), linked, unsubstituted + 24 UDP-N-acetyl-alpha-D-glucosamine(2-) <=> 24 H+ + Isohexadecanoyllipoteichoic acid (n=24), linked, N-acetyl-D-glucosamine + 24 UDP | cytosol | 2.7.8.- | ECH30_RS0115565 | -
isoheptadecanoyl-lipoteichoic acid synthesis (n=24), linked, N-acetylglucosamine substituted | Isoheptadecanoyllipoteichoic acid (n=24), linked, unsubstituted + 24 UDP-N-acetyl-alpha-D-glucosamine(2-) <=> 24 H+ + Isoheptadecanoyllipoteichoic acid (n=24), linked, N-acetyl-D-glucosamine + 24 UDP | cytosol | 2.7.8.- | ECH30_RS0115565 | -
UDP-N-acetylenolpyruvoylglucosamine reductase | H+ + NADPH + UDP-N-acetyl-3-O-(1-carboxyvinyl)-D-glucosamine => NADP+ + UDP-N-acetylmuramate | cytosol | 1.1.1.158 | ECH30_RS0114550 or WP_001016661.1 | -
UDP-N-acetylmuramoyl-L-alanine synthetase | L-alanine + ATP + UDP-N-acetylmuramate => ADP + H+ + phosphate + UDP-N-acetylmuramoyl-L-alanine | cytosol | 6.3.2.8 | ECH30_RS0111860 or (WP_000919231.1 or WP_000044848.1) | -
UDP-N-acetylmuramoyl-L-alanyl-D-glutamate synthetase | ATP + D-Glutamate + UDP-N-acetylmuramoyl-L-alanine => ADP + H+ + phosphate + UDP-N-acetylmuramoyl-L-alanyl-D-glutamate | cytosol | 6.3.2.9 | ECH30_RS0111875 | -
UDP-N-acetylmuramoyl-L-alanyl-D-glutamate:L-lysine ligase | ATP + L-lysine + UDP-N-acetylmuramoyl-L-alanyl-D-glutamate <=> ADP + H+ + phosphate + UDP-N-acetylmuramoyl-L-alanyl-alpha-D-glutamyl-L-lysine | cytosol | - | ECH30_RS0120425 or WP_000192748.1 | -
UDP-N-acetylmuramoyl-L-alanyl-D-glutamyl-meso-2,6-diaminopimelate synthetase | meso-2,6-Diaminoheptanedioate + ATP + UDP-N-acetylmuramoyl-L-alanyl-D-glutamate => ADP + H+ + phosphate + UDP-N-acetylmuramoyl-L-alanyl-D-gamma-glutamyl-meso-2,6-diaminopimelate | cytosol | 6.3.2.13 | ECH30_RS0111890 | -
UDP-N-acetylmuramoyl-L-alanyl-D-glutamyl-meso-2,6-diaminopimeloyl-D-alanyl-D-alanine synthetase | D-Alanyl-D-alanine + ATP + UDP-N-acetylmuramoyl-L-alanyl-D-gamma-glutamyl-meso-2,6-diaminopimelate => ADP + H+ + phosphate + UDP-N-acetylmuramoyl-L-alanyl-D-glutamyl-meso-2,6-diaminopimeloyl-D-alanyl-D-alanine | cytosol | 6.3.2.15 | - | -
phospho-N-acetylmuramoyl-pentapeptide-transferase (meso-2,6-diaminopimelate) | Undecaprenyl phosphate + UDP-N-acetylmuramoyl-L-alanyl-D-glutamyl-meso-2,6-diaminopimeloyl-D-alanyl-D-alanine => Undecaprenyl-diphospho-N-acetylmuramoyl-L-alanyl-D-glutamyl-meso-2,6-diaminopimeloyl-D-alanyl-D-alanine + UMP | cytosol | 2.7.8.13 | ECH30_RS0111880 or WP_000964134.1 | -
UDP-N-acetylglucosamine-N-acetylmuramyl-(pentapeptide)pyrophosphoryl-undecaprenol N-acetylglucosamine transferase | UDP-N-acetyl-alpha-D-glucosamine(2-) + Undecaprenyl-diphospho-N-acetylmuramoyl-L-alanyl-D-glutamyl-meso-2,6-diaminopimeloyl-D-alanyl-D-alanine => H+ + Undecaprenyl-diphospho-N-acetylmuramoyl-(N-acetylglucosamine)-L-ala-D-glu-meso-2,6-diaminopimeloyl-D-ala-D-ala + UDP | cytosol | 2.4.1.227 | ECH30_RS0111865 or WP_001275836.1 | -
glutamine synthetase (uaagmda) | ATP + Ammonium + Undecaprenyl-diphospho-N-acetylmuramoyl-(N-acetylglucosamine)-L-ala-D-glu-meso-2,6-diaminopimeloyl-D-ala-D-ala => ADP + H+ + phosphate + Undecaprenyl-diphospho-N-acetylmuramoyl-(N-acetylglucosamine)-L-alanyl-D-glutaminyl-meso-2,6-diaminopimeloyl-D-alanyl-D-alanine | cytosol | 6.3.1.2 | ECH30_RS0115120 | -
Peptidoglycan subunit synthesis | Peptidoglycan polymer (n-1 subunits) + H+ + Undecaprenyl-diphospho-N-acetylmuramoyl-(N-acetylglucosamine)-L-ala-D-glu-meso-2,6-diaminopimeloyl-D-ala-D-ala => Peptidoglycan polymer (n subunits) + CO2 + Undecaprenyl diphosphate | cytosol | - | ECH30_RS0111575 or ECH30_RS0118140 | -
undecaprenyl-diphosphatase | H2O + Undecaprenyl diphosphate => H+ + phosphate + Undecaprenyl phosphate | cytosol | 3.6.1.27 | WP_001281927.1 or WP_001301859.1 or ECH30_RS0119685 | -
UDP-N-acetylglucosamine:undecaprenylphosphate N-acetylglucosamine -1-phosphate transferase | UDP-N-acetyl-alpha-D-glucosamine(2-) + Undecaprenyl phosphate => UMP + Undecaprenyl diphospho N-acetyl-glucosamine | cytosol | 2.7.8.33 | ECH30_RS0115565 | -
phospho-N-acetylmuramoyl-pentapeptide-transferase (gamma-glutamate) | UDP-N-acetylmuramoyl-L-alanyl-gamma-D-glutamyl-L-lysyl-D-alanyl-D-alanine + Undecaprenyl phosphate => Undecaprenyl-diphospho-N-acetylmuramoyl-L-alanyl-gamma-D-glutamyl-L-lysyl-D-alanyl-D-alanine + UMP | cytosol | 2.7.8.13 | ECH30_RS0111880 or WP_000964134.1 | -
UDP-N-acetylglucosamine-N-acetylmuramyl-(pentapeptide)pyrophosphoryl-undecaprenol N-acetylglucosamine transferase | Undecaprenyl-diphospho-N-acetylmuramoyl-L-alanyl-gamma-D-glutamyl-L-lysyl-D-alanyl-D-alanine + UDP-N-acetyl-alpha-D-glucosamine(2-) => H+ + Undecaprenyl-diphospho-N-acetylmuramoyl-(N-acetylglucosamine)-L-alanyl-gamma-D-glutamyl-L-lysyl-D-alanyl-D-alanine + UDP | cytosol | 2.4.1.227 | WP_001275836.1 or ECH30_RS0111865 | -
glutamine synthetase (uaaGgla) | ATP + Ammonium + Undecaprenyl-diphospho-N-acetylmuramoyl-(N-acetylglucosamine)-L-alanyl-gamma-D-glutamyl-L-lysyl-D-alanyl-D-alanine => ADP + H+ + phosphate + Undecaprenyl-diphospho-N-acetylmuramoyl-(N-acetylglucosamine)-L-alanyl-D-isoglutaminyl-L-lysyl-D-alanyl-D-alanine | cytosol | 6.3.1.2 | ECH30_RS0115120 | -
Undecaprenyl diphosphate synthase | Farnesyl diphosphate + 8 Isopentenyl diphosphate => 8 Diphosphate + Undecaprenyl diphosphate | cytosol | 2.5.1.31 | ECH30_RS0111460 | -
URFGTT | 2-Octaprenyl-6-methoxy-1,4-benzoquinone + S-Adenosyl-L-methionine => 2-Octaprenyl-3-methyl-6-methoxy-1,4-benzoquinone + S-Adenosyl-L-homocysteine + H+ | cytosol | 2.1.1.- | 869673.3.3190_13.peg | -

Subsystem: Cell wall biosynthesis